EMBL GEMs Nocardia soli Y48: Vitamins and Cofactor Biosynthesis
Organism: Nocardia soli Y48
6 reactions and 4 genes.
The model file names no subsystems; reactions are grouped by the subsystem or pathway that their identifiers have in BiGG, VMH, KEGG or MetaCyc, so a group may be only a fragment of its pathway.

1. Acyl Carrier Protein Synthase (ACPS), EC 3.6.1.-
   Coenzyme A + H2O -> 2 H+ + Pantetheine 4'-phosphate + Adenosine 3',5'-bisphosphate  (cytosol)
   Genes: WP_071925892.1

2. Hydroxymethylpyrimidine kinase (CTP) (HMPK2)
   4-Amino-5-hydroxymethyl-2-methylpyrimidine + CTP -> 4-Amino-2-methyl-5-phosphomethylpyrimidine + CDP + H+  (cytosol)
   Genes: WP_071930707.1

3. Hydroxymethylpyrimidine kinase (UTP) (HMPK3)
   4-Amino-5-hydroxymethyl-2-methylpyrimidine + UTP -> 4-Amino-2-methyl-5-phosphomethylpyrimidine + H+ + UDP  (cytosol)
   Genes: WP_071930707.1

4. Hydroxymethylpyrimidine kinase (GTP) (HMPK4)
   4-Amino-5-hydroxymethyl-2-methylpyrimidine + GTP -> 4-Amino-2-methyl-5-phosphomethylpyrimidine + GDP + H+  (cytosol)
   Genes: WP_071930707.1

5. 2C-methyl-D-erythritol 2,4 cyclodiphosphate dehydratase (MECDPDH4)
   2-C-methyl-D-erythritol 2,4-cyclodiphosphate + H+ + Ferredoxin (reduced form 4:2) -> 1-hydroxy-2-methyl-2-(E)-butenyl 4-diphosphate + H2O + Ferredoxin (oxidized form 4:2)  (cytosol)
   Genes: WP_071929257.1

6. Phosphopantothenate-cysteine ligase (PPNCL), EC 6.3.2.5
   D-4'-Phosphopantothenate + CTP + L-Cysteine -> N-((R)-4-Phosphopantothenoyl)-L-cysteine + CDP + H+ + Phosphate  (cytosol)
   Genes: WP_071928904.1